Nicotinate and nicotinamide metabolism in Ligilactobacillus ruminis ATCC 25644
Subsystem of Lactobacillus ruminis ATCC 25644 (Tjmoutinho/Lactobacillus), a genome-scale metabolic model of Ligilactobacillus ruminis ATCC 25644. It holds 10 reactions and 11 genes.
The model file names no subsystems; reactions are grouped by the subsystem or pathway that their identifiers have in BiGG, VMH, KEGG or MetaCyc, so a group may be only a fragment of its pathway.

- H2O + Nicotinamide → NH3 + Niacin in the cytosol. Nicotinamide amidohydrolase (EC 3.5.1.19, 3.5.1.4), encoded by 525362_._3_._peg_._1918.
- PPi + Nicotinate ribonucleotide ⇌ PRPP + Niacin in the cytosol. Nicotinate D-ribonucleotide:diphosphate phosphoribosyltransferase (EC 2.4.2.11), encoded by 525362_._3_._peg_._508.
- H+ + PRPP + Quinolinate → CO2 + PPi + Nicotinate ribonucleotide in the cytosol. Nicotinate-nucleotide:pyrophosphate phosphoribosyltransferase (carboxylating) (EC 2.4.2.19), encoded by (525362_._3_._peg_._1601 or 525362_._3_._peg_._985) or 525362_._3_._peg_._1563.
- ATP + Nicotinate ribonucleotide ⇌ PPi + Deamido-NAD in the cytosol. ATP:nicotinamide-nucleotide adenylyltransferase (EC 2.7.7.1, 2.7.7.18), encoded by 525362_._3_._peg_._1151 or 525362_._3_._peg_._1151.
- ATP + NH3 + Deamido-NAD → NAD + PPi + AMP + 2 H+ in the cytosol. deamido-NAD+:ammonia ligase (AMP-forming) (EC 6.3.1.5, 6.3.5.1), encoded by 525362_._3_._peg_._2028.
- ATP + N-Ribosylnicotinamide ⇌ ADP + H+ + Nicotinamide ribonucleotide in the cytosol. ATP:N-ribosylnicotinamide 5'-phosphotransferase (EC 2.7.1.22), encoded by 525362_._3_._peg_._1024.
- ATP + Nicotinamide ribonucleotide ⇌ NAD + PPi in the cytosol. ATP:nicotinamide-nucleotide adenylyltransferase (EC 2.7.7.1, 2.7.7.18), encoded by 525362_._3_._peg_._1151.
- ATP + NAD ⇌ NADP + ADP + H+ in the cytosol. ATP:NAD+ 2'-phosphotransferase (EC 2.7.1.23), encoded by 525362_._3_._peg_._1263.
- O2 + L-Aspartate → H2O2 + H+ + Iminoaspartate in the cytosol. L-aspartate:oxygen oxidoreductase (EC 1.4.3.16), encoded by 525362_._3_._peg_._1600.
- Glycerone-phosphate + Iminoaspartate → 2 H2O + Phosphate + Quinolinate in the cytosol. glycerone phosphate:iminosuccinate alkyltransferase (cyclizing) (EC 2.5.1.72), encoded by 525362_._3_._peg_._1599.